hydrogen production VI in an organism or community that the file does not name
Subsystem of GCA_001729785.1 (dienerlab/2026_strain_course), a genome-scale metabolic model of an organism or community that the file does not name. It holds 5 reactions and 6 genes.

1. hydrogen:ferredoxin oxidoreductase (rxn05759_c0), EC 1.12.7.2
   2 H+ + 2 Reducedferredoxin => 2 Oxidizedferredoxin + H2  (cytosol)
   Genes: (CP017183_1_2965 or CP017183_1_3378) and CP017183_1_3375 and CP017183_1_3376 and CP017183_1_3379 and CP017183_1_3380

2. ferredoxin hydrogenase (chemiosmosis) (rxn90057_c0), EC 1.12.7.2
   4 H+ [cytosol] + 2 Reducedferredoxin [cytosol] <=> 2 H+ [extracellular space] + 2 Oxidizedferredoxin [cytosol] + H2 [cytosol]
   Genes: (CP017183_1_2965 or CP017183_1_3378) and CP017183_1_3375 and CP017183_1_3376 and CP017183_1_3379 and CP017183_1_3380

3. hydrogenase (ubiquinone-8: 2 protons) (periplasm) (rxn08734_c0), EC 1.12.7.2
   2 H+ [cytosol] + H2 [cytosol] + Ubiquinone-8 [cytosol] => 2 H+ [extracellular space] + Ubiquinol-8 [cytosol]
   Genes: (CP017183_1_2965 or CP017183_1_3378) and CP017183_1_3375 and CP017183_1_3376 and CP017183_1_3379 and CP017183_1_3380

4. Hydrogenase (menaquinone8: 2 protons) (periplasm) (rxn08735_c0), EC 1.12.7.2
   2 H+ [cytosol] + H2 [cytosol] + Menaquinone 8 [cytosol] => 2 H+ [extracellular space] + Menaquinol 8 [cytosol]
   Genes: (CP017183_1_2965 or CP017183_1_3378) and CP017183_1_3375 and CP017183_1_3376 and CP017183_1_3379 and CP017183_1_3380

5. Hydrogenase (Demethylmenaquinone-8: 2 protons) (periplasm) (rxn08736_c0), EC 1.12.7.2
   2 H+ [cytosol] + H2 [cytosol] + 2-Demethylmenaquinone 8 [cytosol] => 2 H+ [extracellular space] + 2-Demethylmenaquinol 8 [cytosol]
   Genes: (CP017183_1_2965 or CP017183_1_3378) and CP017183_1_3375 and CP017183_1_3376 and CP017183_1_3379 and CP017183_1_3380

Genes: CP017183_1_2965, CP017183_1_3378, CP017183_1_3375, CP017183_1_3376, CP017183_1_3379, CP017183_1_3380